Cardiolipin Biosynthesis CL(i-13:0/i-21:0/i-19:0/i-12:0) (SMP0060081, PW061028)

Organism: Homo sapiens
Category: Disease

Description:
Cardiolipin (CL) is an important component of the inner mitochondrial membrane where it constitutes about 20% of the total lipid composition. It is essential for the optimal function of numerous enzymes that are involved in mitochondrial energy metabolism. (Wikipedia) Cardiolipin biosynthesis occurs mainly in the mitochondria, but there also exists an alternative synthesis route for CDP-diacylglycerol that takes place in the endoplasmic reticulum. This second route may supplement this pathway. All membrane-localized enzymes are coloured dark green in the image. First, dihydroxyacetone phosphate (or glycerone phosphate) from glycolysis is used by the cytosolic enzyme glycerol-3-phosphate dehydrogenase [NAD(+)] to synthesize sn-glycerol 3-phosphate. Second, the mitochondrial outer membrane enzyme glycerol-3-phosphate acyltransferase esterifies an acyl-group to the sn-1 position of sn-glycerol 3-phosphate to form 1-acyl-sn-glycerol 3-phosphate (lysophosphatidic acid or LPA). Third, the enzyme 1-acyl-sn-glycerol-3-phosphate acyltransferase converts LPA into phosphatidic acid (PA or 1,2-diacyl-sn-glycerol 3-phosphate) by esterifying an acyl-group to the sn-2 position of the glycerol backbone. PA is then transferred to the inner mitochondrial membrane to continue cardiolipin synthesis. Fourth, magnesium-dependent phosphatidate cytidylyltransferase catalyzes the conversion of PA into CDP-diacylglycerol. Fifth, CDP-diacylglycerol--glycerol-3-phosphate 3-phosphatidyltransferase synthesizes phosphatidylglycerophosphate (PGP). Sixth, phosphatidylglycerophosphatase and protein-tyrosine phosphatase dephosphorylates PGP to form phosphatidylglycerol (PG). Last, cardiolipin synthase catalyzes the synthesis of cardiolipin by transferring a phosphatidyl group from a second CDP-diacylglycerol to PG. It requires a divalent metal cation cofactor. Newly synthesized cardiolipins undergo remodeling, a process carried out by the enzyme tafazzin. A mutated tafazzin gene disrupts this post-synthetic remodeling and causes Barth syndrome (BTHS), an X-linked human disease (PMID: 16973164). BTHS patients seem to lack acyl specificity and consequently, many potential cardiolipin species can exist (PMID: 16226238).

Reactions and transport:
1. NADH + Dihydroxyacetone phosphate + Hydrogen Ion => NAD + Glycerol 3-phosphate; enzyme: Glycerol-3-phosphate dehydrogenase [NAD(+)], cytoplasmic (GPD1)
2. Isotridecanoyl-CoA + Glycerol 3-phosphate => Coenzyme A + LPA(i-13:0/0:0); enzyme: Glycerol-3-phosphate acyltransferase 1, mitochondrial (GPAM)
3. LPA(i-13:0/0:0) + Isoheneicosanoyl-CoA => Coenzyme A + PA(i-13:0/i-21:0); enzyme: 1-acyl-sn-glycerol-3-phosphate acyltransferase epsilon (AGPAT5)
4. Cytidine triphosphate + PA(i-13:0/i-21:0) => CDP-DG(i-13:0/i-21:0) + Pyrophosphate; enzyme: Phosphatidate cytidylyltransferase 2 (CDS2); EC 2.7.7.41
5. CDP-DG(i-13:0/i-21:0) + Glycerol 3-phosphate => Cytidine monophosphate + PGP(i-13:0/i-21:0); enzyme: CDP-diacylglycerol--glycerol-3-phosphate 3-phosphatidyltransferase, mitochondrial (PGS1); EC 2.7.8.5
6. PGP(i-13:0/i-21:0) + Water => PG(i-13:0/i-21:0) + Phosphate; enzyme: Phosphatidylglycerophosphatase and protein-tyrosine phosphatase 1 (PTPMT1)
7. PG(i-13:0/i-21:0) + CDP-DG(i-19:0/i-12:0) => Cytidine monophosphate + CL(i-13:0/i-21:0/i-19:0/i-12:0); enzyme: Cardiolipin synthase (CRLS1)

Linked pathways:
Glycolysis via Dihydroxyacetone phosphate

Proteins:
Phosphatidate cytidylyltransferase 2 (CDS2, O95674); Cardiolipin synthase (CRLS1, Q9UJA2); CDP-diacylglycerol--glycerol-3-phosphate 3-phosphatidyltransferase, mitochondrial (PGS1, Q32NB8); Glycerol-3-phosphate acyltransferase 1, mitochondrial (GPAM, Q9HCL2); Glycerol-3-phosphate dehydrogenase [NAD(+)], cytoplasmic (GPD1, P21695); Phosphatidylglycerophosphatase and protein-tyrosine phosphatase 1 (PTPMT1, Q8WUK0); 1-acyl-sn-glycerol-3-phosphate acyltransferase epsilon (AGPAT5, Q9NUQ2)

Metabolites:
CDP-DG(i-13:0/i-21:0); CDP-DG(i-19:0/i-12:0); CL(i-13:0/i-21:0/i-19:0/i-12:0); Coenzyme A; Cytidine monophosphate; Cytidine triphosphate; Dihydroxyacetone phosphate; Glycerol 3-phosphate; Hydrogen Ion; Isoheneicosanoyl-CoA; Isotridecanoyl-CoA; LPA(i-13:0/0:0); NAD; NADH; PA(i-13:0/i-21:0); PG(i-13:0/i-21:0); PGP(i-13:0/i-21:0); Phosphate; Pyrophosphate; Water

References:
PMID 16678169, PMID 21173190, PMID 22409430, PMID 18238778, PMID 16460752, PMID 24549054, PMID 7772607, PMID 14702039, PMID 17974005